AGORA2 Escherichia coli MP020980 2: Vitamin A metabolism
Organism: Escherichia coli MP020980 2
6 reactions and 12 genes.

- NAD+ + All-trans-Retinol <=> H+ + NADH + All-trans-Retinal in the cytosol. Retinol Dehydrogenase (All-Trans) (EC 1.1.1.1, 1.1.1.105), encoded by ECMP0209802_RS16500 or ECMP0209802_RS04470 or ECMP0209802_RS23870 or WP_000737352.1 or WP_000855625.1 or ECMP0209802_RS21335 or ECMP0209802_RS15235.
- H2O + NAD+ + All-trans-Retinal => 2 H+ + NADH + all-trans-retinoate in the cytosol. Retinal Dehydrogenase (EC 1.2.1.36), encoded by ECMP0209802_RS15920 or WP_001402227.1.
- All-trans-Retinol <=> 11-cis-retinol in the cytosol. Retinol Isomerase (11-Cis) (EC 5.2.1.7), encoded by WP_001216325.1.
- Palmitoyl-CoA (n-C16:0CoA) + 11-cis-retinol <=> 11-Cis-Retinyl-Palmitate + CoA in the cytosol. Long-Chain-Alcohol O-Fatty-Acyltransferase (EC 2.3.1.75, 2.3.1.76, 2.3.1.135), encoded by WP_001402368.1 or ECMP0209802_RS10950.
- Acyl coenzyme A + All-trans-Retinol <=> Retinyl Ester + CoA + H+ in the cytosol. Acyl-CoA:retinol O-acyltransferase, encoded by WP_001402368.1 or ECMP0209802_RS10950.
- 9-cis-Retinal + H2O + NAD+ <=> 9-cis-retinoate + 2 H+ + NADH in the cytosol. retinal:NAD+ oxidoreductase, encoded by WP_001402227.1 or ECMP0209802_RS15920.